ecModel_batch (SysBioChalmers/EnzymeConstrained_humanModels): Keratan sulfate degradation (part 1 of 2)
Organism: Homo sapiens
173 reactions and 13 genes.

1. (arm) (arm_HMR_7373)
   H2O + keratan sulfate I => pmet_HMR_7373  (extracellular)
   Genes: FUCA2 or FUCA1

2. (No1) (HMR_7373No1)
   1.6244e-05 prot_Q9BTY2 + pmet_HMR_7373 => 6-deoxy-L-galactose + keratan sulfate I, degradation product 1  (extracellular)
   Genes: FUCA2

3. (No2) (HMR_7373No2)
   1.6244e-05 prot_P04066 + pmet_HMR_7373 => 6-deoxy-L-galactose + keratan sulfate I, degradation product 1  (extracellular)
   Genes: FUCA1

4. (arm) (arm_HMR_7375)
   H2O + keratan sulfate I => pmet_HMR_7375  (lysosome)
   Genes: FUCA2 or FUCA1

5. (No1) (HMR_7375No1)
   1.6244e-05 prot_Q9BTY2 [extracellular] + pmet_HMR_7375 [lysosome] => 6-deoxy-L-galactose [lysosome] + keratan sulfate I, degradation product 1 [lysosome]
   Genes: FUCA2

6. (No1) (HMR_7376No1)
   H2O [lysosome] + keratan sulfate I, degradation product 1 [lysosome] + 1.0684e-06 prot_P20933 [extracellular] => [protein]-L-asparagine [lysosome] + keratan sulfate I, degradation product 2 [lysosome]
   Genes: AGA

7. (No1) (HMR_7377No1)
   H2O [lysosome] + keratan sulfate I, degradation product 2 [lysosome] + 0.00013175 prot_Q8NFI3 [extracellular] => keratan sulfate I, degradation product 3 [lysosome] + N-acetylglucosamine [lysosome]
   Genes: ENGASE

8. (No1) (HMR_7378No1)
   H2O [lysosome] + keratan sulfate I, degradation product 3 [lysosome] + 1.5632e-07 prot_P16278 [extracellular] + 1.5632e-07 prot_P10619 [extracellular] + 1.5632e-07 prot_Q99519 [extracellular] + 1.5632e-07 prot_P34059 [extracellular] => keratan sulfate I, degradation product 4 [lysosome] + N-acetylneuraminate [lysosome]
   Genes: CTSA and GALNS and GLB1 and NEU1

9. (No1) (HMR_7379No1)
   H2O [lysosome] + keratan sulfate I, degradation product 4 [lysosome] + 1.5632e-07 prot_P16278 [extracellular] + 1.5632e-07 prot_P10619 [extracellular] + 1.5632e-07 prot_Q99519 [extracellular] + 1.5632e-07 prot_P34059 [extracellular] => H+ [lysosome] + keratan sulfate I, degradation product 5 [lysosome] + sulfate [lysosome]
   Genes: CTSA and GALNS and GLB1 and NEU1

10. (No1) (HMR_7380No1)
   2 H2O [lysosome] + keratan sulfate I, degradation product 5 [lysosome] + 1.5632e-07 prot_P16278 [extracellular] + 1.5632e-07 prot_P10619 [extracellular] + 1.5632e-07 prot_Q99519 [extracellular] + 1.5632e-07 prot_P34059 [extracellular] => 2 galactose [lysosome] + keratan sulfate I, degradation product 6 [lysosome]
   Genes: CTSA and GALNS and GLB1 and NEU1

11. (No1) (HMR_7381No1)
   H2O [lysosome] + keratan sulfate I, degradation product 6 [lysosome] + 0.00018077 prot_P15586 [extracellular] => H+ [lysosome] + keratan sulfate I, degradation product 7 [lysosome] + sulfate [lysosome]
   Genes: GNS

12. (arm) (arm_HMR_7383)
   2 H2O + keratan sulfate I, degradation product 7 => pmet_HMR_7383  (lysosome)
   Genes: HEXB or HEXD or HEXA

13. (No1) (HMR_7383No1)
   2.0032e-07 prot_P07686 [extracellular] + pmet_HMR_7383 [lysosome] => keratan sulfate I, degradation product 8 [lysosome] + 2 N-acetylglucosamine [lysosome]
   Genes: HEXB

14. (No1) (HMR_7384No1)
   H2O [lysosome] + keratan sulfate I, degradation product 8 [lysosome] + 1.5632e-07 prot_P16278 [extracellular] + 1.5632e-07 prot_P10619 [extracellular] + 1.5632e-07 prot_Q99519 [extracellular] + 1.5632e-07 prot_P34059 [extracellular] => galactose [lysosome] + keratan sulfate I, degradation product 9 [lysosome]
   Genes: CTSA and GALNS and GLB1 and NEU1

15. (No1) (HMR_7385No1)
   H2O [lysosome] + keratan sulfate I, degradation product 9 [lysosome] + 0.00018077 prot_P15586 [extracellular] => H+ [lysosome] + keratan sulfate I, degradation product 10 [lysosome] + sulfate [lysosome]
   Genes: GNS

16. (arm) (arm_HMR_7386)
   H2O + keratan sulfate I, degradation product 10 => pmet_HMR_7386  (lysosome)
   Genes: HEXB or HEXD or HEXA

17. (No1) (HMR_7386No1)
   2.0032e-07 prot_P07686 [extracellular] + pmet_HMR_7386 [lysosome] => keratan sulfate I, degradation product 11 [lysosome] + N-acetylglucosamine [lysosome]
   Genes: HEXB

18. (No1) (HMR_7388No1)
   H2O [lysosome] + keratan sulfate I, degradation product 11 [lysosome] + 1.5632e-07 prot_P16278 [extracellular] + 1.5632e-07 prot_P10619 [extracellular] + 1.5632e-07 prot_Q99519 [extracellular] + 1.5632e-07 prot_P34059 [extracellular] => galactose [lysosome] + keratan sulfate I, degradation product 12 [lysosome]
   Genes: CTSA and GALNS and GLB1 and NEU1

19. (No1) (HMR_7389No1)
   H2O [lysosome] + keratan sulfate I, degradation product 12 [lysosome] + 0.00018077 prot_P15586 [extracellular] => H+ [lysosome] + keratan sulfate I, degradation product 13 [lysosome] + sulfate [lysosome]
   Genes: GNS

20. (arm) (arm_HMR_7390)
   H2O + keratan sulfate I, degradation product 13 => pmet_HMR_7390  (lysosome)
   Genes: HEXB or HEXD or HEXA

21. (No1) (HMR_7390No1)
   2.0032e-07 prot_P07686 [extracellular] + pmet_HMR_7390 [lysosome] => keratan sulfate I, degradation product 14 [lysosome] + N-acetylglucosamine [lysosome]
   Genes: HEXB

22. (No1) (HMR_7392No1)
   H2O [lysosome] + keratan sulfate I, degradation product 14 [lysosome] + 1.5632e-07 prot_P16278 [extracellular] + 1.5632e-07 prot_P10619 [extracellular] + 1.5632e-07 prot_Q99519 [extracellular] + 1.5632e-07 prot_P34059 [extracellular] => galactose [lysosome] + keratan sulfate I, degradation product 15 [lysosome]
   Genes: CTSA and GALNS and GLB1 and NEU1

23. (No1) (HMR_7393No1)
   H2O [lysosome] + keratan sulfate I, degradation product 15 [lysosome] + 0.00018077 prot_P15586 [extracellular] => H+ [lysosome] + keratan sulfate I, degradation product 16 [lysosome] + sulfate [lysosome]
   Genes: GNS

24. (arm) (arm_HMR_7394)
   H2O + keratan sulfate I, degradation product 16 => pmet_HMR_7394  (lysosome)
   Genes: HEXB or HEXD or HEXA

25. (No1) (HMR_7394No1)
   2.0032e-07 prot_P07686 [extracellular] + pmet_HMR_7394 [lysosome] => keratan sulfate I, degradation product 17 [lysosome] + N-acetylglucosamine [lysosome]
   Genes: HEXB

26. (No1) (HMR_7396No1)
   H2O [lysosome] + keratan sulfate I, degradation product 17 [lysosome] + 1.5632e-07 prot_P16278 [extracellular] + 1.5632e-07 prot_P10619 [extracellular] + 1.5632e-07 prot_Q99519 [extracellular] + 1.5632e-07 prot_P34059 [extracellular] => galactose [lysosome] + keratan sulfate I, degradation product 18 [lysosome]
   Genes: CTSA and GALNS and GLB1 and NEU1

27. (No1) (HMR_7397No1)
   H2O [lysosome] + keratan sulfate I, degradation product 18 [lysosome] + 0.00018077 prot_P15586 [extracellular] => H+ [lysosome] + keratan sulfate I, degradation product 19 [lysosome] + sulfate [lysosome]
   Genes: GNS

28. (arm) (arm_HMR_7399)
   H2O + keratan sulfate I, degradation product 19 => pmet_HMR_7399  (lysosome)
   Genes: HEXB or HEXD or HEXA

29. (No1) (HMR_7399No1)
   2.0032e-07 prot_P07686 [extracellular] + pmet_HMR_7399 [lysosome] => keratan sulfate I, degradation product 20 [lysosome] + N-acetylglucosamine [lysosome]
   Genes: HEXB

30. (No1) (HMR_7400No1)
   H2O [lysosome] + keratan sulfate I, degradation product 20 [lysosome] + 1.5632e-07 prot_P16278 [extracellular] + 1.5632e-07 prot_P10619 [extracellular] + 1.5632e-07 prot_Q99519 [extracellular] + 1.5632e-07 prot_P34059 [extracellular] => galactose [lysosome] + keratan sulfate I, degradation product 21 [lysosome]
   Genes: CTSA and GALNS and GLB1 and NEU1

31. (No1) (HMR_7401No1)
   H2O [lysosome] + keratan sulfate I, degradation product 21 [lysosome] + 0.00018077 prot_P15586 [extracellular] => H+ [lysosome] + keratan sulfate I, degradation product 22 [lysosome] + sulfate [lysosome]
   Genes: GNS

32. (arm) (arm_HMR_7402)
   H2O + keratan sulfate I, degradation product 22 => pmet_HMR_7402  (lysosome)
   Genes: HEXB or HEXD or HEXA

33. (No1) (HMR_7402No1)
   2.0032e-07 prot_P07686 [extracellular] + pmet_HMR_7402 [lysosome] => keratan sulfate I, degradation product 23 [lysosome] + N-acetylglucosamine [lysosome]
   Genes: HEXB

34. (No1) (HMR_7404No1)
   H2O [lysosome] + keratan sulfate I, degradation product 23 [lysosome] + 1.5632e-07 prot_P16278 [extracellular] + 1.5632e-07 prot_P10619 [extracellular] + 1.5632e-07 prot_Q99519 [extracellular] + 1.5632e-07 prot_P34059 [extracellular] => galactose [lysosome] + keratan sulfate I, degradation product 24 [lysosome]
   Genes: CTSA and GALNS and GLB1 and NEU1

35. (No1) (HMR_7405No1)
   H2O [lysosome] + keratan sulfate I, degradation product 24 [lysosome] + 0.00018077 prot_P15586 [extracellular] => H+ [lysosome] + keratan sulfate I, degradation product 25 [lysosome] + sulfate [lysosome]
   Genes: GNS

36. (arm) (arm_HMR_7406)
   H2O + keratan sulfate I, degradation product 25 => pmet_HMR_7406  (lysosome)
   Genes: HEXB or HEXD or HEXA

37. (No1) (HMR_7406No1)
   2.0032e-07 prot_P07686 [extracellular] + pmet_HMR_7406 [lysosome] => keratan sulfate I, degradation product 26 [lysosome] + N-acetylglucosamine [lysosome]
   Genes: HEXB

38. (No1) (HMR_7408No1)
   H2O [lysosome] + keratan sulfate I, degradation product 26 [lysosome] + 1.5632e-07 prot_P16278 [extracellular] + 1.5632e-07 prot_P10619 [extracellular] + 1.5632e-07 prot_Q99519 [extracellular] + 1.5632e-07 prot_P34059 [extracellular] => galactose [lysosome] + keratan sulfate I, degradation product 27 [lysosome]
   Genes: CTSA and GALNS and GLB1 and NEU1

39. (No1) (HMR_7409No1)
   H2O [lysosome] + keratan sulfate I, degradation product 27 [lysosome] + 0.00018077 prot_P15586 [extracellular] => H+ [lysosome] + keratan sulfate I, degradation product 28 [lysosome] + sulfate [lysosome]
   Genes: GNS

40. (arm) (arm_HMR_7410)
   H2O + keratan sulfate I, degradation product 28 => pmet_HMR_7410  (lysosome)
   Genes: HEXB or HEXD or HEXA

41. (No1) (HMR_7410No1)
   2.0032e-07 prot_P07686 [extracellular] + pmet_HMR_7410 [lysosome] => keratan sulfate I, degradation product 29 [lysosome] + N-acetylglucosamine [lysosome]
   Genes: HEXB

42. (No1) (HMR_7412No1)
   H2O [lysosome] + keratan sulfate I, degradation product 29 [lysosome] + 1.5632e-07 prot_P16278 [extracellular] + 1.5632e-07 prot_P10619 [extracellular] + 1.5632e-07 prot_Q99519 [extracellular] + 1.5632e-07 prot_P34059 [extracellular] => galactose [lysosome] + keratan sulfate I, degradation product 30 [lysosome]
   Genes: CTSA and GALNS and GLB1 and NEU1

43. (No1) (HMR_7413No1)
   H2O [lysosome] + keratan sulfate I, degradation product 30 [lysosome] + 0.00018077 prot_P15586 [extracellular] => H+ [lysosome] + keratan sulfate I, degradation product 31 [lysosome] + sulfate [lysosome]
   Genes: GNS

44. (arm) (arm_HMR_7414)
   H2O + keratan sulfate I, degradation product 31 => pmet_HMR_7414  (lysosome)
   Genes: HEXB or HEXD or HEXA

45. (No1) (HMR_7414No1)
   2.0032e-07 prot_P07686 [extracellular] + pmet_HMR_7414 [lysosome] => keratan sulfate I, degradation product 32 [lysosome] + N-acetylglucosamine [lysosome]
   Genes: HEXB

46. (No1) (HMR_7416No1)
   H2O [lysosome] + keratan sulfate I, degradation product 32 [lysosome] + 1.5632e-07 prot_P16278 [extracellular] + 1.5632e-07 prot_P10619 [extracellular] + 1.5632e-07 prot_Q99519 [extracellular] + 1.5632e-07 prot_P34059 [extracellular] => galactose [lysosome] + keratan sulfate I, degradation product 33 [lysosome]
   Genes: CTSA and GALNS and GLB1 and NEU1

47. (No1) (HMR_7417No1)
   H2O [lysosome] + keratan sulfate I, degradation product 33 [lysosome] + 0.00018077 prot_P15586 [extracellular] => H+ [lysosome] + keratan sulfate I, degradation product 34 [lysosome] + sulfate [lysosome]
   Genes: GNS

48. (arm) (arm_HMR_7419)
   H2O + keratan sulfate I, degradation product 34 => pmet_HMR_7419  (lysosome)
   Genes: HEXB or HEXD or HEXA

49. (No1) (HMR_7419No1)
   2.0032e-07 prot_P07686 [extracellular] + pmet_HMR_7419 [lysosome] => keratan sulfate I, degradation product 35 [lysosome] + N-acetylglucosamine [lysosome]
   Genes: HEXB

50. (No1) (HMR_7420No1)
   H2O [lysosome] + keratan sulfate I, degradation product 35 [lysosome] + 1.5632e-07 prot_P16278 [extracellular] + 1.5632e-07 prot_P10619 [extracellular] + 1.5632e-07 prot_Q99519 [extracellular] + 1.5632e-07 prot_P34059 [extracellular] => galactose [lysosome] + keratan sulfate I, degradation product 36 [lysosome]
   Genes: CTSA and GALNS and GLB1 and NEU1

51. (No1) (HMR_7421No1)
   H2O [lysosome] + keratan sulfate I, degradation product 36 [lysosome] + 0.00018077 prot_P15586 [extracellular] => H+ [lysosome] + keratan sulfate I, degradation product 37 [lysosome] + sulfate [lysosome]
   Genes: GNS

52. (arm) (arm_HMR_7422)
   H2O + keratan sulfate I, degradation product 37 => pmet_HMR_7422  (lysosome)
   Genes: HEXB or HEXD or HEXA

53. (No1) (HMR_7422No1)
   2.0032e-07 prot_P07686 [extracellular] + pmet_HMR_7422 [lysosome] => keratan sulfate I, degradation product 38 [lysosome] + N-acetylglucosamine [lysosome]
   Genes: HEXB

54. (No1) (HMR_7424No1)
   H2O [lysosome] + keratan sulfate I, degradation product 38 [lysosome] + 1.5632e-07 prot_P16278 [extracellular] + 1.5632e-07 prot_P10619 [extracellular] + 1.5632e-07 prot_Q99519 [extracellular] + 1.5632e-07 prot_P34059 [extracellular] => galactose [lysosome] + keratan sulfate I, degradation product 39 [lysosome]
   Genes: CTSA and GALNS and GLB1 and NEU1

55. (arm) (arm_HMR_7425)
   H2O + keratan sulfate I, degradation product 39 => pmet_HMR_7425  (lysosome)
   Genes: HEXB or HEXD or HEXA

56. (No1) (HMR_7425No1)
   2.0032e-07 prot_P07686 [extracellular] + pmet_HMR_7425 [lysosome] => keratan sulfate I, degradation product 40 [lysosome] + N-acetylglucosamine [lysosome]
   Genes: HEXB

57. (No1) (HMR_7426No1)
   H2O [lysosome] + keratan sulfate I, degradation product 40 [lysosome] + 1.5632e-07 prot_P16278 [extracellular] + 1.5632e-07 prot_P10619 [extracellular] + 1.5632e-07 prot_Q99519 [extracellular] + 1.5632e-07 prot_P34059 [extracellular] => galactose [lysosome] + keratan sulfate I, degradation product 41 [lysosome]
   Genes: CTSA and GALNS and GLB1 and NEU1

58. (arm) (arm_HMR_7427)
   H2O + keratan sulfate I, degradation product 41 => pmet_HMR_7427  (lysosome)
   Genes: HEXB or HEXD or HEXA

59. (No1) (HMR_7427No1)
   2.0032e-07 prot_P07686 [extracellular] + pmet_HMR_7427 [lysosome] => (alpha-D-mannosyl)2-beta-D-mannosyl-N-acetylglucosamine [lysosome] + N-acetylglucosamine [lysosome]
   Genes: HEXB

60. (No2) (HMR_7427No2)
   2.0032e-07 prot_Q8WVB3 [extracellular] + pmet_HMR_7427 [lysosome] => (alpha-D-mannosyl)2-beta-D-mannosyl-N-acetylglucosamine [lysosome] + N-acetylglucosamine [lysosome]
   Genes: HEXD

61. (No3) (HMR_7427No3)
   2.0032e-07 prot_P06865 [extracellular] + pmet_HMR_7427 [lysosome] => (alpha-D-mannosyl)2-beta-D-mannosyl-N-acetylglucosamine [lysosome] + N-acetylglucosamine [lysosome]
   Genes: HEXA

62. (No2) (HMR_7425No2)
   2.0032e-07 prot_Q8WVB3 [extracellular] + pmet_HMR_7425 [lysosome] => keratan sulfate I, degradation product 40 [lysosome] + N-acetylglucosamine [lysosome]
   Genes: HEXD

63. (No3) (HMR_7425No3)
   2.0032e-07 prot_P06865 [extracellular] + pmet_HMR_7425 [lysosome] => keratan sulfate I, degradation product 40 [lysosome] + N-acetylglucosamine [lysosome]
   Genes: HEXA

64. (No2) (HMR_7422No2)
   2.0032e-07 prot_Q8WVB3 [extracellular] + pmet_HMR_7422 [lysosome] => keratan sulfate I, degradation product 38 [lysosome] + N-acetylglucosamine [lysosome]
   Genes: HEXD

65. (No3) (HMR_7422No3)
   2.0032e-07 prot_P06865 [extracellular] + pmet_HMR_7422 [lysosome] => keratan sulfate I, degradation product 38 [lysosome] + N-acetylglucosamine [lysosome]
   Genes: HEXA

66. (arm) (arm_HMR_7423)
   2 H2O + keratan sulfate I, degradation product 36 => pmet_HMR_7423  (lysosome)
   Genes: HEXB or HEXD or HEXA

67. (No1) (HMR_7423No1)
   2.0032e-07 prot_P07686 [extracellular] + pmet_HMR_7423 [lysosome] => H+ [lysosome] + keratan sulfate I, degradation product 38 [lysosome] + N-acetylglucosamine [lysosome] + sulfate [lysosome]
   Genes: HEXB

68. (No2) (HMR_7423No2)
   2.0032e-07 prot_Q8WVB3 [extracellular] + pmet_HMR_7423 [lysosome] => H+ [lysosome] + keratan sulfate I, degradation product 38 [lysosome] + N-acetylglucosamine [lysosome] + sulfate [lysosome]
   Genes: HEXD

69. (No3) (HMR_7423No3)
   2.0032e-07 prot_P06865 [extracellular] + pmet_HMR_7423 [lysosome] => H+ [lysosome] + keratan sulfate I, degradation product 38 [lysosome] + N-acetylglucosamine [lysosome] + sulfate [lysosome]
   Genes: HEXA

70. (No2) (HMR_7419No2)
   2.0032e-07 prot_Q8WVB3 [extracellular] + pmet_HMR_7419 [lysosome] => keratan sulfate I, degradation product 35 [lysosome] + N-acetylglucosamine [lysosome]
   Genes: HEXD

71. (No3) (HMR_7419No3)
   2.0032e-07 prot_P06865 [extracellular] + pmet_HMR_7419 [lysosome] => keratan sulfate I, degradation product 35 [lysosome] + N-acetylglucosamine [lysosome]
   Genes: HEXA

72. (arm) (arm_HMR_7418)
   2 H2O + keratan sulfate I, degradation product 33 => pmet_HMR_7418  (lysosome)
   Genes: HEXB or HEXD or HEXA

73. (No1) (HMR_7418No1)
   2.0032e-07 prot_P07686 [extracellular] + pmet_HMR_7418 [lysosome] => H+ [lysosome] + keratan sulfate I, degradation product 35 [lysosome] + N-acetylglucosamine [lysosome] + sulfate [lysosome]
   Genes: HEXB

74. (No2) (HMR_7418No2)
   2.0032e-07 prot_Q8WVB3 [extracellular] + pmet_HMR_7418 [lysosome] => H+ [lysosome] + keratan sulfate I, degradation product 35 [lysosome] + N-acetylglucosamine [lysosome] + sulfate [lysosome]
   Genes: HEXD

75. (No3) (HMR_7418No3)
   2.0032e-07 prot_P06865 [extracellular] + pmet_HMR_7418 [lysosome] => H+ [lysosome] + keratan sulfate I, degradation product 35 [lysosome] + N-acetylglucosamine [lysosome] + sulfate [lysosome]
   Genes: HEXA

76. (No2) (HMR_7414No2)
   2.0032e-07 prot_Q8WVB3 [extracellular] + pmet_HMR_7414 [lysosome] => keratan sulfate I, degradation product 32 [lysosome] + N-acetylglucosamine [lysosome]
   Genes: HEXD

77. (No3) (HMR_7414No3)
   2.0032e-07 prot_P06865 [extracellular] + pmet_HMR_7414 [lysosome] => keratan sulfate I, degradation product 32 [lysosome] + N-acetylglucosamine [lysosome]
   Genes: HEXA

78. (arm) (arm_HMR_7415)
   2 H2O + keratan sulfate I, degradation product 30 => pmet_HMR_7415  (lysosome)
   Genes: HEXB or HEXD or HEXA

79. (No1) (HMR_7415No1)
   2.0032e-07 prot_P07686 [extracellular] + pmet_HMR_7415 [lysosome] => H+ [lysosome] + keratan sulfate I, degradation product 32 [lysosome] + N-acetylglucosamine [lysosome] + sulfate [lysosome]
   Genes: HEXB

80. (No2) (HMR_7415No2)
   2.0032e-07 prot_Q8WVB3 [extracellular] + pmet_HMR_7415 [lysosome] => H+ [lysosome] + keratan sulfate I, degradation product 32 [lysosome] + N-acetylglucosamine [lysosome] + sulfate [lysosome]
   Genes: HEXD

81. (No3) (HMR_7415No3)
   2.0032e-07 prot_P06865 [extracellular] + pmet_HMR_7415 [lysosome] => H+ [lysosome] + keratan sulfate I, degradation product 32 [lysosome] + N-acetylglucosamine [lysosome] + sulfate [lysosome]
   Genes: HEXA

82. (No2) (HMR_7410No2)
   2.0032e-07 prot_Q8WVB3 [extracellular] + pmet_HMR_7410 [lysosome] => keratan sulfate I, degradation product 29 [lysosome] + N-acetylglucosamine [lysosome]
   Genes: HEXD

83. (No3) (HMR_7410No3)
   2.0032e-07 prot_P06865 [extracellular] + pmet_HMR_7410 [lysosome] => keratan sulfate I, degradation product 29 [lysosome] + N-acetylglucosamine [lysosome]
   Genes: HEXA

84. (arm) (arm_HMR_7411)
   2 H2O + keratan sulfate I, degradation product 27 => pmet_HMR_7411  (lysosome)
   Genes: HEXB or HEXD or HEXA

85. (No1) (HMR_7411No1)
   2.0032e-07 prot_P07686 [extracellular] + pmet_HMR_7411 [lysosome] => H+ [lysosome] + keratan sulfate I, degradation product 29 [lysosome] + N-acetylglucosamine [lysosome] + sulfate [lysosome]
   Genes: HEXB

86. (No2) (HMR_7411No2)
   2.0032e-07 prot_Q8WVB3 [extracellular] + pmet_HMR_7411 [lysosome] => H+ [lysosome] + keratan sulfate I, degradation product 29 [lysosome] + N-acetylglucosamine [lysosome] + sulfate [lysosome]
   Genes: HEXD

87. (No3) (HMR_7411No3)
   2.0032e-07 prot_P06865 [extracellular] + pmet_HMR_7411 [lysosome] => H+ [lysosome] + keratan sulfate I, degradation product 29 [lysosome] + N-acetylglucosamine [lysosome] + sulfate [lysosome]
   Genes: HEXA